De Novo Triacylglycerol Biosynthesis TG(15:0/22:4(7Z,10Z,13Z,16Z)/22:0) (SMP0151659)

Organism: Bos taurus
Category: Metabolite Pathway / Metabolic
Propagated by homology from SMP0017410

Description
A triglyceride (TG, triacylglycerol, TAG, or triacylglyceride) is an ester derived from glycerol and three fatty acids. Triglycerides are the main constituents of body fat in humans and other animals, as well as vegetable fat. They are also present in the blood to enable the bidirectional transference of adipose fat and blood glucose from the liver, and are a major component of human skin oils. (Wikipedia) De novo biosynthesis of triglycerides is also known as the phosphatidic acid pathway, and it is mainly associated with the liver and adipose tissue. All membrane-localized enzymes are coloured dark green in the image. First, dihydroxyacetone phosphate (or glycerone phosphate) from glycolysis is used by the cytosolic enzyme glycerol-3-phosphate dehydrogenase [NAD(+)] to synthesize sn-glycerol 3-phosphate. Second, the mitochondrial outer membrane enzyme glycerol-3-phosphate acyltransferase esterifies an acyl-group to the sn-1 position of sn-glycerol 3-phosphate to form 1-acyl-sn-glycerol 3-phosphate (lysophosphatidic acid or LPA). The next three steps are localized to the endoplasmic reticulum membrane. The enzyme 1-acyl-sn-glycerol-3-phosphate acyltransferase converts LPA into phosphatidic acid (1,2-diacyl-sn-glycerol 3-phosphate) by esterifying an acyl-group to the sn-2 position of the glycerol backbone. Next, magnesium-dependent phosphatidate phosphatase catalyzes the conversion of phosphatidic acid into diacylglycerol. Last, the enzyme diacylglycerol O-acyltransferase synthesizes triacylglycerol from diacylglycerol and a fatty acyl-CoA.

Proteins
Glycerol-3-phosphate dehydrogenase [NAD(+)], cytoplasmic (GPD1, Q5EA88)

Metabolites
Adrenoyl-CoA; Coenzyme A; DG(15:0/22:4(7Z,10Z,13Z,16Z)/0:0); Dihydroxyacetone phosphate; Docosanoyl-CoA; Glycerol 3-phosphate; Hydrogen Ion; LysoPA(15:0/0:0); NAD; NADH; PA(15:0/22:4(7Z,10Z,13Z,16Z)); Pentadecanoyl-CoA; Phosphate; TG(15:0/22:4(7Z,10Z,13Z,16Z)/22:0); Water

Reactions among these elements
1. Dihydroxyacetone phosphate + NADH => Glycerol 3-phosphate + NAD; catalysed by Glycerol-3-phosphate dehydrogenase [NAD(+)], cytoplasmic (GPD1)
2. Pentadecanoyl-CoA + Glycerol 3-phosphate => Coenzyme A + LysoPA(15:0/0:0); catalysed by Glycerol-3-phosphate acyltransferase (GNPAT), glycerol-3-phosphate acyltransferase
3. LysoPA(15:0/0:0) + Adrenoyl-CoA => Coenzyme A + PA(15:0/22:4(7Z,10Z,13Z,16Z)); catalysed by 1-Acyl-sn-glycerol-3-phosphate acyltransferase (AGPAT1)
4. PA(15:0/22:4(7Z,10Z,13Z,16Z)) + Water => DG(15:0/22:4(7Z,10Z,13Z,16Z)/0:0) + Phosphate; catalysed by Phosphatidate phosphatase
5. DG(15:0/22:4(7Z,10Z,13Z,16Z)/0:0) + Docosanoyl-CoA => TG(15:0/22:4(7Z,10Z,13Z,16Z)/22:0) + Coenzyme A; catalysed by Diacylglycerol O-acyltransferase

References
PMID 16305752, PMID 16276094, PMID 11860120, PMID 19393038, PMID 11827942, PMID 12077321